Vitamin A metabolism in Escherichia coli KTE220
Subsystem of AGORA2 Escherichia coli KTE220, a genome-scale metabolic model of Escherichia coli KTE220, version 2.01. It holds 4 reactions and 13 genes.

- NAD+ + All-trans-Retinol ⇌ H+ + NADH + All-trans-Retinal in the cytosol. Retinol Dehydrogenase (All-Trans) (EC 1.1.1.1, 1.1.1.105), encoded by WP_000234746.1 or A17E_RS22860 or A17E_RS02315 or A17E_RS18130 or A17E_RS06015 or A17E_RS17235 or A17E_RS21445 or WP_000737369.1 or A17E_RS04425.
- All-trans-Retinol ⇌ 11-cis-retinol in the cytosol. Retinol Isomerase (11-Cis) (EC 5.2.1.7), encoded by WP_001216325.1.
- Palmitoyl-CoA (n-C16:0CoA) + 11-cis-retinol ⇌ 11-Cis-Retinyl-Palmitate + CoA in the cytosol. Long-Chain-Alcohol O-Fatty-Acyltransferase (EC 2.3.1.75, 2.3.1.76, 2.3.1.135), encoded by WP_000584522.1 or A17E_RS12670 or WP_000086709.1.
- Acyl coenzyme A + All-trans-Retinol ⇌ Retinyl Ester + CoA + H+ in the cytosol. Acyl-CoA:retinol O-acyltransferase, encoded by WP_000584522.1 or A17E_RS12670 or WP_000086709.1.